L-tryptophan biosynthesis in an organism or community that the file does not name
Subsystem of Fischerella-sp-NIES-3754 (paromita98/RECONSTRUCTION-OF-GENOME-SCALE-METABOLIC-MODEL), a genome-scale metabolic model of an organism or community that the file does not name. It holds 7 reactions and 8 genes.

1. chorismate pyruvate-lyase (amino-accepting; anthranilate-forming), EC 4.1.3.27
   NH3 + Chorismate => H2O + H+ + Pyruvate + Anthranilate  (cytosol)
   Genes: NZ_AP017305_1_3821251_3820676 and (NZ_AP017305_1_3928610_3927399 or NZ_AP017305_1_4383662_4382220)

2. N-(5-Phospho-D-ribosyl)anthranilate:pyrophosphate phosphoribosyl-transferase, EC 2.4.2.18
   PRPP + Anthranilate => PPi + H+ + N-5-phosphoribosyl-anthranilate  (cytosol)
   Genes: NZ_AP017305_1_2352938_2351886

3. N-(5-Phospho-beta-D-ribosyl)anthranilate ketol-isomerase, EC 5.3.1.24
   N-5-phosphoribosyl-anthranilate <=> 1-(2-carboxyphenylamino)-1-deoxyribulose 5-phosphate  (cytosol)

4. 1-(2-Carboxyphenylamino)-1-deoxy-D-ribulose-5-phosphate carboxy-lyase(cyclizing), EC 4.1.1.48
   H+ + 1-(2-carboxyphenylamino)-1-deoxyribulose 5-phosphate => H2O + CO2 + Indoleglycerol phosphate  (cytosol)
   Genes: NZ_AP017305_1_3690905_3690117

5. (1S,2R)-1-C-(indol-3-yl)glycerol 3-phosphate D-glyceraldehyde-3-phosphate-lyase, EC 4.2.1.20
   Indoleglycerol phosphate <=> indol + Glyceraldehyde3-phosphate  (cytosol)
   Genes: NZ_AP017305_1_3246071_3246805 and NZ_AP017305_1_4464760_4463549

6. L-serine hydro-lyase (adding indole; L-tryptophan-forming), EC 4.2.1.20
   L-Serine + indol => H2O + L-Tryptophan  (cytosol)
   Genes: NZ_AP017305_1_3246071_3246805 and NZ_AP017305_1_4464778_4463552

7. Chorismate pyruvate-lyase (amino-accepting), EC 4.1.3.27
   L-Glutamine + Chorismate => H+ + Pyruvate + L-Glutamate + Anthranilate  (cytosol)
   Genes: NZ_AP017305_1_3821251_3820676 and (NZ_AP017305_1_3928610_3927399 or NZ_AP017305_1_4383662_4382220)

Genes: NZ_AP017305_1_3246071_3246805, NZ_AP017305_1_4464778_4463552, NZ_AP017305_1_3821251_3820676, NZ_AP017305_1_3928610_3927399, NZ_AP017305_1_4383662_4382220, NZ_AP017305_1_2352938_2351886, NZ_AP017305_1_4464760_4463549, NZ_AP017305_1_3690905_3690117